Alternate Carbon and Nitrogen source, Dipeptide Metabolism in an organism or community that the file does not name
Subsystem of GCF_022693435.1 (pascalaldo/bigg_models_data), a genome-scale metabolic model of an organism or community that the file does not name. It holds 5 reactions and 1 gene.
The model file names no subsystems; reactions are grouped by the subsystem or pathway that their identifiers have in BiGG, VMH, KEGG or MetaCyc, so a group may be only a fragment of its pathway.

reaction | equation | compartment | EC | gene rule | PMID
BALAMDAH: Beta Alaninamide amidohydrolase | Beta Alaninamide + H2O → Beta-Alanine + Ammonium | cytosol | - | CLOINNGCF_022693435_18355 | -
DALAALAD: Beta alanine L alanine dipeptidase | Beta alanylL alanine + H2O → D-Alanine + L-Alanine | cytosol | - | CLOINNGCF_022693435_18355 | -
DALADALAD: Beta alanine beta alanine dipeptidase | Beta alanyl beta alanine + H2O → 2 D-Alanine | cytosol | - | CLOINNGCF_022693435_18355 | -
DALAGLYD: Beta alanine L glycine dipeptidase | Beta alanylL glycine + H2O → D-Alanine + Glycine | cytosol | - | CLOINNGCF_022693435_18355 | -
DALALEUD: Beta alanine L leucine dipeptidase | Beta alanylL leucine + H2O → D-Alanine + L-Leucine | cytosol | - | CLOINNGCF_022693435_18355 | -